# Peroxisome - Stutzerimonas stutzeri 28a24
KEGG pathway pstt04146
Organism: Stutzerimonas stutzeri 28a24 (Prokaryotes > Bacteria > other Gammaproteobacteria > Stutzerimonas)
Derived from the reference map by orthology, which does not show that the pathway is active here.
Only part of this genome's gene assignments is listed here.
Class: Cellular Processes > Transport and catabolism

## Genes
* CH92_09180: isocitrate dehydrogenase [K00031; EC 1.1.1.42]
* CH92_05385: serine--glyoxylate aminotransferase [K00830; EC 2.6.1.44, 2.6.1.45, 2.6.1.51]
* CH92_13855: hydroxymethylglutaryl-CoA lyase [K01640; EC 4.1.3.4]
* CH92_10750: alpha-methylacyl-CoA racemase [K01796; EC 5.1.99.4]
* CH92_15845: long-chain-fatty-acid---CoA ligase [K01897; EC 6.2.1.3]
* CH92_15850: long-chain-fatty-acid---CoA ligase [K01897; EC 6.2.1.3]
* CH92_12015: NAD+ diphosphatase [K03426; EC 3.6.1.22]
* CH92_05730: superoxide dismutase [K04564; EC 1.15.1.1]
* CH92_17410: superoxide dismutase [K04564; EC 1.15.1.1]
* CH92_14210: superoxide dismutase, Cu-Zn family [K04565; EC 1.15.1.1]
